One subsystem of 46256.0 (lanl/friendlyNets), a genome-scale metabolic model of Weissella hellenica: 26 reactions and 10 genes.
The model file names no subsystems; reactions are grouped by the subsystem or pathway that their identifiers have in BiGG, VMH, KEGG or MetaCyc, so a group may be only a fragment of its pathway.

1. (3R)-3-Hydroxybutanoyl-[acyl-carrier-protein] hydro-lyase, EC 2.3.1.85, 2.3.1.86, 4.2.1.58
   (R)-3-Hydroxyoctanoyl-[acyl-carrier protein] ⇌ (2E)-Octenoyl-[acp] + H2O  (cytosol)
   Genes: WP_042492788.1 or WP_042492779.1

2. (3R)-3-Hydroxybutanoyl-[acyl-carrier-protein] hydro-lyase, EC 4.2.1.58
   (R)-3-Hydroxybutanoyl-[acyl-carrier protein] ⇌ But-2-enoyl-[acyl-carrier protein] + H2O  (cytosol)
   Genes: WP_042492788.1 or WP_042492779.1

3. (3R)-3-Hydroxypalmitoyl-[acyl-carrier-protein] hydro-lyase, EC 2.3.1.85, 2.3.1.86, 4.2.1.59
   HMA ⇌ (2E)-Tetradecenoyl-[acp] + H2O  (cytosol)
   Genes: WP_042492788.1 or WP_042492779.1

4. (3R)-3-Hydroxypalmitoyl-[acyl-carrier-protein]:NADP+ oxidoreductase, EC 1.1.1.100, 2.3.1.85, 2.3.1.86
   R-3-hydroxypalmitoyl-acyl-carrierprotein- + NADP ⇌ 3-oxohexadecanoyl-acp + NADPH  (cytosol)
   Genes: WP_042492785.1

5. Dodecanoyl-[acyl-carrier-protein] hydrolase, EC 3.1.2.14, 3.1.2.21
   H2O + Dodecanoyl-ACP → ddca + H+ + ACP  (cytosol)
   Genes: WP_042491894.1

6. Malonyl-CoA:[acyl-carrier-protein] S-malonyltransferase, EC 2.3.1.39, 2.3.1.85, 2.3.1.86
   Malonyl-CoA + H+ + ACP ⇌ CoA + Malonyl-acyl-carrierprotein-  (cytosol)
   Genes: WP_042492784.1 or WP_042493376.1 or WP_042492782.1

7. butyryl-[acyl-carrier protein]:malonyl-[acyl-carrier-protein] C-acyltransferase (decarboxylating), EC 2.3.1.179, 2.3.1.180, 2.3.1.41
   Butyryl-ACP + Malonyl-acyl-carrierprotein- → 3-Oxohexanoyl-[acp] + CO2 + ACP  (cytosol)
   Genes: WP_042492786.1

8. (3R)-3-Hydroxyhexanoyl-[acyl-carrier-protein]:NADP+ oxidoreductase, EC 1.1.1.100, 2.3.1.85, 2.3.1.86
   D-3-Hydroxyhexanoyl-[acp] + NADP ⇌ NADPH + 3-Oxohexanoyl-[acp]  (cytosol)
   Genes: WP_042492785.1

9. acetyl-CoA:[acyl-carrier-protein] S-acetyltransferase, EC 2.3.1.179, 2.3.1.180, 2.3.1.38
   Acetyl-CoA + ACP ⇌ CoA + Acetyl-ACP  (cytosol)
   Genes: WP_042493376.1 or WP_042492782.1

10. Acyl-[acyl-carrier-protein]:malonyl-[acyl-carrier-protein] C-acyltransferase (decarboxylating), EC 2.3.1.179, 2.3.1.180, 2.3.1.41
   Acetyl-ACP + Malonyl-acyl-carrierprotein- → CO2 + Acetoacetyl-ACP + ACP  (cytosol)
   Genes: WP_042492786.1

11. (3R)-3-Hydroxybutanoyl-[acyl-carrier protein]:NADP+ oxidoreductase, EC 1.1.1.100, 2.3.1.85, 2.3.1.86
   NADP + (R)-3-Hydroxybutanoyl-[acyl-carrier protein] ⇌ NADPH + Acetoacetyl-ACP  (cytosol)
   Genes: WP_042492785.1

12. hexanoyl-[acyl-carrier protein]:malonyl-[acyl-carrier-protein] C-acyltransferase (decarboxylating), EC 2.3.1.179, 2.3.1.180, 2.3.1.41
   Hexanoyl-ACP + H+ + Malonyl-acyl-carrierprotein- → 3-oxooctanoyl-acp + CO2 + ACP  (cytosol)
   Genes: WP_042492786.1

13. (3R)-3-Hydroxyoctanoyl-[acyl-carrier-protein]:NADP+ oxidoreductase, EC 1.1.1.100, 2.3.1.85, 2.3.1.86
   NADP + (R)-3-Hydroxyoctanoyl-[acyl-carrier protein] ⇌ NADPH + H+ + 3-oxooctanoyl-acp  (cytosol)
   Genes: WP_042492785.1

14. FabH, EC 2.3.1.180
   Acetyl-CoA + Malonyl-acyl-carrierprotein- → Acetoacetyl-ACP + CoA + CO2  (cytosol)
   Genes: WP_042492781.1 or WP_042493716.1

15. Decanoyl-[acyl-carrier protein]:malonyl-[acyl-carrier-protein] C-acyltransferase (decarboxylating), EC 2.3.1.179, 2.3.1.180, 2.3.1.41
   Decanoyl-ACP + Malonyl-acyl-carrierprotein- → 3-oxododecanoyl-acp + CO2 + ACP  (cytosol)
   Genes: WP_042492786.1

16. (3R)-3-Hydroxydodecanoyl-[acyl-carrier-protein]:NADP+ oxidoreductase, EC 1.1.1.100, 2.3.1.85, 2.3.1.86
   D-3-Hydroxydodecanoyl-[acp] + NADP ⇌ NADPH + 3-oxododecanoyl-acp  (cytosol)
   Genes: WP_042492785.1

17. dodecanoyl-[acyl-carrier-protein]:malonyl-[acyl-carrier-protein] C-acyltransferase (decarboxylating), EC 2.3.1.179, 2.3.1.180, 2.3.1.41
   Dodecanoyl-ACP + Malonyl-acyl-carrierprotein- → 3-oxotetradecanoyl-acp + CO2 + ACP  (cytosol)
   Genes: WP_042492786.1

18. (3R)-3-Hydroxytetradecanoyl-[acyl-carrier-protein]:NADP+ oxidoreductase, EC 1.1.1.100, 2.3.1.85, 2.3.1.86
   NADP + HMA ⇌ NADPH + 3-oxotetradecanoyl-acp  (cytosol)
   Genes: WP_042492785.1

19. Tetradecanoyl-[acyl-carrier protein]:malonyl-[acyl-carrier-protein] C-acyltransferase (decarboxylating), EC 2.3.1.179, 2.3.1.180, 2.3.1.41
   Myristoyl-ACP + Malonyl-acyl-carrierprotein- → CO2 + 3-oxohexadecanoyl-acp + ACP  (cytosol)
   Genes: WP_042492786.1

20. Octanoyl-[acyl-carrier protein]:malonyl-[acyl-carrier-protein] C-acyltransferase (decarboxylating), EC 2.3.1.179, 2.3.1.180, 2.3.1.41
   Octanoyl-ACP + Malonyl-acyl-carrierprotein- → CO2 + 3-oxodecanoyl-acp + ACP  (cytosol)
   Genes: WP_042492786.1

21. (3R)-3-Hydroxydecanoyl-[acyl-carrier-protein]:NADP+ oxidoreductase, EC 1.1.1.100, 2.3.1.85, 2.3.1.86
   (R)-3-Hydroxydecanoyl-[acyl-carrier protein] + NADP ⇌ 3-oxodecanoyl-acp + NADPH + H+  (cytosol)
   Genes: WP_042492785.1

22. Oleoyl-[acyl-carrier-protein] hydrolase, EC 2.3.1.85, 3.1.2.14
   hexadecanoyl-acp + H2O → Palmitate + ACP  (cytosol)
   Genes: WP_042491894.1

23. fatty-acyl-ACP hydrolase, EC 3.1.2.-, 3.1.2.14
   Octanoyl-ACP + H2O → octanoate + H+ + ACP  (cytosol)
   Genes: WP_042491894.1

24. (3R)-3-Hydroxybutanoyl-[acyl-carrier-protein] hydro-lyase, EC 2.3.1.85, 2.3.1.86, 4.2.1.58
   D-3-Hydroxyhexanoyl-[acp] ⇌ (2E)-Hexenoyl-[acp] + H2O  (cytosol)
   Genes: WP_042492788.1 or WP_042492779.1

25. (3R)-3-Hydroxybutanoyl-[acyl-carrier-protein] hydro-lyase, EC 2.3.1.85, 2.3.1.86, 4.2.1.58
   D-3-Hydroxydodecanoyl-[acp] ⇌ (2E)-Dodecenoyl-[acp] + H2O  (cytosol)
   Genes: WP_042492788.1 or WP_042492779.1

26. fatty-acyl-ACP hydrolase, EC 3.1.2.-, 3.1.2.14
   H2O + Decanoyl-ACP → Decanoate + H+ + ACP  (cytosol)
   Genes: WP_042491894.1

Genes: WP_042492788.1, WP_042492779.1, WP_042492786.1, WP_042492781.1, WP_042493716.1, WP_042492785.1, WP_042491894.1, WP_042492784.1, WP_042493376.1, WP_042492782.1

Subsystem: Fatty acid biosynthesis